Inositol phosphate metabolism in Corynebacterium ulcerans FRC58
Subsystem of 1408268.58 (emmamglass/Bacterial_Pathogens_GENRE_Database), a genome-scale metabolic model of Corynebacterium ulcerans FRC58. It holds 3 reactions and 2 genes.
The model file names no subsystems; reactions are grouped by the subsystem or pathway that their identifiers have in BiGG, VMH, KEGG or MetaCyc, so a group may be only a fragment of its pathway.
Gene identifiers with a prefix, such as cul:CULC22_01473, appear to be sequence matches in KEGG and can belong to other species.

1. 1D-myo-Inositol 1-phosphate phosphohydrolase (rxn30897_c), EC 3.1.3.25
   Inositol 1-phosphate + H2O → L-Inositol + Phosphate  (cytosol)
   Genes: cul:CULC22_01473 or cul:CULC22_01316

2. CDPdiacylglycerol:myo-inositol 3-phosphatidyltransferase (rxn06046_c), EC 2.7.8.11
   L-Inositol + CDP-diacylglycerol ⇌ 1-Phosphatidyl-myo-inositol + CMP + H+  (cytosol)

3. 1D-myo-Inositol 4-phosphate phosphohydrolase (rxn28169_c), EC 3.1.3.25
   Inositol 4-phosphate + H2O → Phosphate + L-Inositol  (cytosol)
   Genes: cul:CULC22_01473 or cul:CULC22_01316

Genes: cul:CULC22_01473, cul:CULC22_01316